One subsystem of reduced_model_S14 (LewisLabUCSD/iCHO3K), a genome-scale metabolic model of an organism or community that the file does not name: 125 reactions and 35 genes.

1. acetyl-coa transport
   acetyl-coa [cytosol] <=> acetyl-coa [endoplasmic reticulum]
   Genes: Slc33a1

2. S-Adenosyl-L-homocysteine intracellular diffusion
   s-adenosyl-l-homocysteine [cytosol] <=> s-adenosyl-l-homocysteine [endoplasmic reticulum]

3. S-Adenosyl-L-methionine intracellular diffusion
   s-adenosyl-l-methionine [cytosol] <=> s-adenosyl-l-methionine [endoplasmic reticulum]

4. fatty acyl-CoA transport via diffusion
   arachidyl coenzyme a [cytosol] <=> arachidyl coenzyme a [endoplasmic reticulum]
   Genes: Slc27a1 or Slc27a4 or Cd36

5. Carnitine O-Acetyltransferase
   CoA + eicosanoylcarnitine <=> arachidyl coenzyme a + l-carnitine  (endoplasmic reticulum)
   Genes: Crat

6. HMR 2817
   l-carnitine [cytosol] + o-octadecanoyl-r-carnitine [endoplasmic reticulum] <=> l-carnitine [endoplasmic reticulum] + stearoylcarnitine [cytosol]
   Genes: LOC100755796

7. Carnitine O-Acetyltransferase
   CoA + o-octadecanoyl-r-carnitine <=> l-carnitine + stearoyl-coa (n-c18:0coa)  (endoplasmic reticulum)
   Genes: Crat

8. HMR 2821
   l-carnitine [cytosol] + l-oleoylcarnitine [endoplasmic reticulum] <=> l-carnitine [endoplasmic reticulum] + octadecenoyl carnitine [cytosol]
   Genes: LOC100755796

9. HMR_2823
   l-carnitine [cytosol] + Vaccenyl carnitine [endoplasmic reticulum] <=> l-carnitine [endoplasmic reticulum] + Vaccenyl carnitine [cytosol]
   Genes: LOC100755796

10. Carnitine O-Acetyltransferase
   CoA + Vaccenyl carnitine <=> cis-vaccenoyl CoA + l-carnitine  (endoplasmic reticulum)
   Genes: Crat

11. Carnitine O-Acetyltransferase
   CoA + l-oleoylcarnitine <=> l-carnitine + octadecenoyl-coa (n-c18:1coa)  (endoplasmic reticulum)
   Genes: Crat

12. HMR_2837
   l-carnitine [cytosol] + eicosanoylcarnitine [endoplasmic reticulum] <=> l-carnitine [endoplasmic reticulum] + arachidyl carnitine [cytosol]
   Genes: LOC100755796

13. HMR_2839
   l-carnitine [cytosol] + eicosenoylcarnitine(9) [endoplasmic reticulum] <=> l-carnitine [endoplasmic reticulum] + eicosenoylcarnitine(9) [cytosol]
   Genes: LOC100755796

14. Carnitine O-Acetyltransferase
   11-cis-eicosenoyl-coa + l-carnitine <=> CoA + eicosenoylcarnitine(9)  (endoplasmic reticulum)
   Genes: Crat

15. HMR 2851
   l-carnitine [cytosol] + docosanoylcarnitine [endoplasmic reticulum] <=> l-carnitine [endoplasmic reticulum] + docosanoylcarnitine [cytosol]
   Genes: LOC100755796

16. Carnitine O-Acetyltransferase
   CoA + docosanoylcarnitine <=> docosanoyl coenzyme a + l-carnitine  (endoplasmic reticulum)
   Genes: Crat

17. HMR_2853
   l-carnitine [cytosol] + docosenoylcarnitine [endoplasmic reticulum] <=> l-carnitine [endoplasmic reticulum] + docosenoylcarnitine [cytosol]
   Genes: LOC100755796

18. Carnitine O-Acetyltransferase
   Docosenoyl-CoA + l-carnitine <=> CoA + docosenoylcarnitine  (endoplasmic reticulum)
   Genes: Crat

19. HMR 2857
   l-carnitine [cytosol] + octadecatrienoylcarnitine [endoplasmic reticulum] <=> l-carnitine [endoplasmic reticulum] + octadecatrienoylcarnitine [cytosol]
   Genes: LOC100755796

20. Carnitine O-Acetyltransferase
   CoA + octadecatrienoylcarnitine <=> l-carnitine + (9Z,12Z,15Z-Octadecatrienoyl) coenzyme A  (endoplasmic reticulum)
   Genes: Crat

21. HMR 2861
   l-carnitine [endoplasmic reticulum] + stearidonyl carnitine [cytosol] <=> l-carnitine [cytosol] + 6z,9z,12z,15z-octadecatetraenoylcarnitine [endoplasmic reticulum]
   Genes: LOC100755796

22. HMR_2863
   l-carnitine [endoplasmic reticulum] + eicosatetranoyl carnitine [cytosol] <=> l-carnitine [cytosol] + 8z,11z,14z,17z-eicosatetraenoylcarnitine [endoplasmic reticulum]
   Genes: LOC100755796

23. HMR 2865
   l-carnitine [endoplasmic reticulum] + O-timnodonyl-L-carnitine [cytosol] <=> l-carnitine [cytosol] + O-timnodonyl-L-carnitine [endoplasmic reticulum]
   Genes: LOC100755796

24. HMR_2867
   l-carnitine [endoplasmic reticulum] + clupanodonyl carnitine [cytosol] <=> l-carnitine [cytosol] + clupanodonyl carnitine [endoplasmic reticulum]
   Genes: LOC100755796

25. Carnitine O-Acetyltransferase
   clupanodonyl coa + l-carnitine <=> CoA + clupanodonyl carnitine  (endoplasmic reticulum)
   Genes: Crat

26. HMR_2869
   l-carnitine [cytosol] + docosahexaenoylcarnitine [endoplasmic reticulum] <=> l-carnitine [endoplasmic reticulum] + cervonyl carnitine [cytosol]
   Genes: LOC100755796

27. Carnitine O-Acetyltransferase
   stearidonyl coenzyme a + l-carnitine <=> CoA + 6z,9z,12z,15z-octadecatetraenoylcarnitine  (endoplasmic reticulum)
   Genes: Crat

28. Carnitine O-Acetyltransferase
   eicosatetranoyl coenzyme a + l-carnitine <=> CoA + 8z,11z,14z,17z-eicosatetraenoylcarnitine  (endoplasmic reticulum)
   Genes: Crat

29. Carnitine O-Acetyltransferase
   timnodonyl coenzyme a + l-carnitine <=> CoA + O-timnodonyl-L-carnitine  (endoplasmic reticulum)
   Genes: Crat

30. Carnitine O-Acetyltransferase
   cervonyl coenzyme a + l-carnitine <=> CoA + docosahexaenoylcarnitine  (endoplasmic reticulum)
   Genes: Crat

31. HMR_2875
   l-carnitine [endoplasmic reticulum] + 10z,13z,16z,19z-docosatetraenoylcarnitine [cytosol] <=> l-carnitine [cytosol] + 10z,13z,16z,19z-docosatetraenoylcarnitine [endoplasmic reticulum]
   Genes: LOC100755796

32. Carnitine O-Acetyltransferase
   10z,13z,16z,19z-docosatetraenoyl coenzyme a + l-carnitine <=> CoA + 10z,13z,16z,19z-docosatetraenoylcarnitine  (endoplasmic reticulum)
   Genes: Crat

33. HMR_2878
   l-carnitine [endoplasmic reticulum] + 12z,15z,18z,21z-tetracosatetraenoylcarnitine [cytosol] <=> l-carnitine [cytosol] + 12z,15z,18z,21z-tetracosatetraenoylcarnitine [endoplasmic reticulum]
   Genes: LOC100755796

34. Carnitine O-Acetyltransferase
   all-cis-12,15,18,21-tetracosatetraenoyl-coa + l-carnitine <=> CoA + 12z,15z,18z,21z-tetracosatetraenoylcarnitine  (endoplasmic reticulum)
   Genes: Crat

35. HMR 2884
   l-carnitine [cytosol] + gamma-linolenoylcarnitine [endoplasmic reticulum] <=> l-carnitine [endoplasmic reticulum] + gamma-linolenyl carnitine [cytosol]
   Genes: LOC100755796

36. Carnitine O-Acetyltransferase
   CoA + gamma-linolenoylcarnitine <=> l-carnitine + gamma-linolenoyl-coa  (endoplasmic reticulum)
   Genes: Crat

37. HMR 2888
   l-carnitine [cytosol] + O-dihomo-gamma-linolenyl-L-carnitine [endoplasmic reticulum] <=> l-carnitine [endoplasmic reticulum] + O-dihomo-gamma-linolenyl-L-carnitine [cytosol]
   Genes: LOC100755796

38. Carnitine O-Acetyltransferase
   CoA + O-dihomo-gamma-linolenyl-L-carnitine <=> dihomo-gamma-linolenyl coenzyme a + l-carnitine  (endoplasmic reticulum)
   Genes: Crat

39. Carnitine O-Acetyltransferase
   adrenyl coenzyme a + l-carnitine <=> CoA + Docosa-4,7,10,13,16-pentaenoyl carnitine  (endoplasmic reticulum)
   Genes: Crat

40. Carnitine O-Acetyltransferase
   docosa-4,7,10,13,16-pentaenoyl coenzyme a + l-carnitine <=> CoA + Docosa-4,7,10,13,16-pentaenoyl carnitine  (endoplasmic reticulum)
   Genes: Crat

41. HMR_2900
   l-carnitine [cytosol] + 11z,14z-eicosadienoylcarnitine [endoplasmic reticulum] <=> l-carnitine [endoplasmic reticulum] + 11z,14z-eicosadienoylcarnitine [cytosol]
   Genes: LOC100755796

42. Carnitine O-Acetyltransferase
   (11z,14z)-icosadienoyl coenzyme a + l-carnitine <=> CoA + 11z,14z-eicosadienoylcarnitine  (endoplasmic reticulum)
   Genes: Crat

43. HMR_2904
   l-carnitine [endoplasmic reticulum] + 10z,13z,16z-docosatrienoylcarnitine [cytosol] <=> l-carnitine [cytosol] + 10z,13z,16z-docosatrienoylcarnitine [endoplasmic reticulum]
   Genes: LOC100755796

44. Carnitine O-Acetyltransferase
   10z,13z,16z-docosatrienoyl coenzyme a + l-carnitine <=> CoA + 10z,13z,16z-docosatrienoylcarnitine  (endoplasmic reticulum)
   Genes: Crat

45. HMR_2910
   l-carnitine [cytosol] + Tetracosanoyl-carnitine [endoplasmic reticulum] <=> l-carnitine [endoplasmic reticulum] + Tetracosanoyl-carnitine [cytosol]
   Genes: LOC100755796

46. Carnitine O-Acetyltransferase
   CoA + Tetracosanoyl-carnitine <=> Lignoceroyl coenzyme A + l-carnitine  (endoplasmic reticulum)
   Genes: Crat

47. HMR_2913
   l-carnitine [endoplasmic reticulum] + nervonyl carnitine; cis-15-tetracosenoyl carnitin 24:1 cis, [cytosol] <=> l-carnitine [cytosol] + 15z-tetracosenoylcarnitine [endoplasmic reticulum]
   Genes: LOC100755796

48. HMR_2916
   l-carnitine [cytosol] + hexacosanoylcarnitine [endoplasmic reticulum] <=> l-carnitine [endoplasmic reticulum] + hexacosanoyl carnitine [cytosol]
   Genes: LOC100755796

49. Carnitine O-Acetyltransferase
   nervonyl coenzyme a + l-carnitine <=> CoA + 15z-tetracosenoylcarnitine  (endoplasmic reticulum)
   Genes: Crat

50. Carnitine O-Acetyltransferase
   CoA + hexacosanoylcarnitine <=> hexacosanoyl coa n c260coa c47h82n7o17p3s + l-carnitine  (endoplasmic reticulum)
   Genes: Crat

51. HMR_2922
   l-carnitine [endoplasmic reticulum] + tetracosapentaenoyl carnitine 3 [cytosol] <=> l-carnitine [cytosol] + 9z,12z,15z,18z,21z-tetracosapentaenoylcarnitine [endoplasmic reticulum]
   Genes: LOC100755796

52. HMR_2925
   l-carnitine [endoplasmic reticulum] + tetracosatetraenoyl carnitine [cytosol] <=> l-carnitine [cytosol] + 9z,12z,15z,18z-tetracosatetraenoylcarnitine [endoplasmic reticulum]
   Genes: LOC100755796

53. HMR_2928
   l-carnitine [endoplasmic reticulum] + tetracosapentaenoyl carnitine 6 [cytosol] <=> l-carnitine [cytosol] + 6z,9z,12z,15z,18z-tetracosapentaenoylcarnitine [endoplasmic reticulum]
   Genes: LOC100755796

54. Carnitine O-Palmitoyltransferase
   l-carnitine + tetracosahexaenoyl coenzyme a <=> CoA + 6z,9z,12z,15z,18z,21z-tetracosahexaenoylcarnitine  (cytosol)
   Genes: Cpt1a or Cpt1c or Cpt1b

55. HMR_2931
   l-carnitine [endoplasmic reticulum] + 6z,9z,12z,15z,18z,21z-tetracosahexaenoylcarnitine [cytosol] <=> l-carnitine [cytosol] + 6z,9z,12z,15z,18z,21z-tetracosahexaenoylcarnitine [endoplasmic reticulum]
   Genes: LOC100755796

56. Carnitine O-Acetyltransferase
   tetracosahexaenoyl coenzyme a + l-carnitine <=> CoA + 6z,9z,12z,15z,18z,21z-tetracosahexaenoylcarnitine  (endoplasmic reticulum)
   Genes: Crat

57. carnitine/acyl carnitine translocase, ER
   l-carnitine [cytosol] + o acetylcarnitine c9h17no4 [endoplasmic reticulum] <=> o acetylcarnitine c9h17no4 [cytosol] + l-carnitine [endoplasmic reticulum]
   Genes: Slc25a20

58. Carnitine O-Acetyltransferase
   tetracosapentaenoyl coenzyme a, n-3 + l-carnitine <=> CoA + 9z,12z,15z,18z,21z-tetracosapentaenoylcarnitine  (endoplasmic reticulum)
   Genes: Crat

59. Carnitine O-Acetyltransferase
   tetracosatetraenoyl coenzyme a + l-carnitine <=> CoA + 9z,12z,15z,18z-tetracosatetraenoylcarnitine  (endoplasmic reticulum)
   Genes: Crat

60. Carnitine O-Acetyltransferase
   tetracosapentaenoyl coenzyme a, n-6 + l-carnitine <=> CoA + 6z,9z,12z,15z,18z-tetracosapentaenoylcarnitine  (endoplasmic reticulum)
   Genes: Crat

61. carnitine/acyl carnitine translocase, ER
   l-carnitine [cytosol] + linoleyl carnitine [endoplasmic reticulum] <=> l-carnitine [endoplasmic reticulum] + linoleyl carnitine [cytosol]

62. carnitine/acyl carnitine translocase, ER
   l-carnitine [cytosol] + Malonylcarnitine [endoplasmic reticulum] <=> l-carnitine [endoplasmic reticulum] + Malonylcarnitine [cytosol]

63. Utilized transport
   hexadecanoate (n-c16:0) [cytosol] + l-carnitine [endoplasmic reticulum] <=> l-carnitine [cytosol] + hexadecanoate (n-c16:0) [endoplasmic reticulum]

64. Utilized transport
   hexadecenoate (n-c16:1) [cytosol] + l-carnitine [endoplasmic reticulum] <=> l-carnitine [cytosol] + hexadecenoate (n-c16:1) [endoplasmic reticulum]

65. fatty acyl-CoA transport via diffusion
   c20:4-coa [cytosol] <=> c20:4-coa [endoplasmic reticulum]
   Genes: Slc27a1 or Slc27a4 or Cd36

66. AMP/ATP transporter, endoplasmic reticulum
   atp c10h12n5o13p3 [cytosol] + amp c10h12n5o7p [endoplasmic reticulum] <=> amp c10h12n5o7p [cytosol] + atp c10h12n5o13p3 [endoplasmic reticulum]

67. carbamoyl phosphate transport, endoplasmic reticulum
   diphosphate [cytosol] + phosphate [cytosol] + carbamoyl phosphate [cytosol] <=> carbamoyl phosphate [endoplasmic reticulum] + phosphate [endoplasmic reticulum] + diphosphate [endoplasmic reticulum]

68. ceramide transport protein
   n-acylsphingosine [cytosol] <=> n-acylsphingosine [endoplasmic reticulum]
   Genes: Cert1

69. choline intracellular transport
   choline c5h14no [endoplasmic reticulum] <=> choline c5h14no [cytosol]

70. transport of cholesterol into the cytosol
   chsterol c [endoplasmic reticulum] <=> chsterol c [cytosol]
   Genes: Stard3

71. CO2 endoplasmic reticular transport via diffusion
   co2 [cytosol] <=> co2 [endoplasmic reticulum]

72. fatty acyl-CoA transport via diffusion
   cervonyl coenzyme a [endoplasmic reticulum] <=> cervonyl coenzyme a [cytosol]

73. diacylglycerol ER export
   Diacylglycerol [endoplasmic reticulum] => Diacylglycerol [cytosol]

74. fatty acyl-CoA transport via diffusion
   docosa-4,7,10,13,16-pentaenoyl coenzyme a [cytosol] <=> docosa-4,7,10,13,16-pentaenoyl coenzyme a [endoplasmic reticulum]

75. Dehydroepiandrosterone transport
   dehydroepiandrosterone [endoplasmic reticulum] <=> dehydroepiandrosterone [cytosol]

76. EDRxns035
   (5z,9e,14z)-(8xi,11r,12s)-11,12-epoxy-8-hydroxyicosa-5,9,14-trienoate [endoplasmic reticulum] <=> (5z,9e,14z)-(8xi,11r,12s)-11,12-epoxy-8-hydroxyicosa-5,9,14-trienoate [extracellular space]
   Genes: Slc27a1

77. glucuronidated compound transport
   17beta-estradiol 3-glucosiduronic acid [cytosol] <=> 17beta-estradiol 3-glucosiduronic acid [endoplasmic reticulum]

78. FADH2 transporter, endoplasmic reticulum
   FADH2 [cytosol] => FADH2 [endoplasmic reticulum]

79. FAD transporter, endoplasmic reticulum
   FAD [endoplasmic reticulum] => FAD [cytosol]

80. FOR transporter, endoplasmic reticulum
   formate [cytosol] <=> formate [endoplasmic reticulum]

81. glucose 6-phosphate, inorganic phosphate antiport, endoplasmic reticular transport
   phosphate [endoplasmic reticulum] + d-glucose 6-phosphate [cytosol] <=> phosphate [cytosol] + d-glucose 6-phosphate [endoplasmic reticulum]
   Genes: Slc37a1 or Slc37a4 or Slc37a2

82. glucose 6-phosphate endoplasmic reticular transport via diffusion
   d-glucose 6-phosphate [cytosol] <=> d-glucose 6-phosphate [endoplasmic reticulum]
   Genes: Slc37a3 or Slc37a4

83. GDP cytosol - ER transport
   gdp c10h12n5o11p2 [cytosol] <=> GDP [endoplasmic reticulum]

84. intracellular transport
   l-glutamate(1-) [cytosol] <=> l-glutamate(1-) [endoplasmic reticulum]

85. glutathione transport via diffusion
   reduced glutathione [cytosol] <=> reduced glutathione [endoplasmic reticulum]

86. Transport of Protein-linked serine residue (glycosaminoglycan attachment site), Endoplasmic Reticulum
   protein-linked serine residue (glycosaminoglycan attachment site) [lysosome] <=> protein-linked serine residue (glycosaminoglycan attachment site) [endoplasmic reticulum]

87. leukotriene intracellular transport
   leukotriene a4 cytosol [cytosol] <=> leukotriene a4 cytosol [endoplasmic reticulum]

88. leukotriene intracellular transport
   leukotriene d4 er [cytosol] <=> leukotriene d4 er [endoplasmic reticulum]

89. Ammonia Er Transport, Diffusion
   ammonium [endoplasmic reticulum] <=> ammonium [cytosol]

90. O2 transport, endoplasmic reticulum
   o2 [cytosol] <=> o2 [endoplasmic reticulum]

91. Transport of Lysophosphatidylethanolamine
   2 phosphatidylethanolamine [cytosol] <=> 2 phosphatidylethanolamine [endoplasmic reticulum]
   Genes: Fabp1

92. phosphate transport, endoplasmic reticulum
   phosphate [endoplasmic reticulum] <=> phosphate [cytosol]
   Genes: Slc37a4

93. retinoic acid transport in ER (13-cis)
   13-cis-retinoate [cytosol] => 13-cis-retinoate [endoplasmic reticulum]

94. Fatty Acid Intracellular Transport
   rtotal c [cytosol] <=> r total [endoplasmic reticulum]

95. sphingosine intracellular transport
   sphingosine cytosol [cytosol] <=> sphingosine cytosol [endoplasmic reticulum]

96. sphingosine-1-phosphate transport
   sphingosine 1-phosphate [cytosol] <=> sphingosine 1-phosphate [endoplasmic reticulum]
   Genes: Spns1 or Spns2 or Spns3

97. SameRxns045
   d-galactosyl-n-acylsphingosine [endoplasmic reticulum] <=> d-galactosyl-n-acylsphingosine [cytosol]

98. SameRxns110
   phosphatidylinositol 4,5-bisphosphate [endoplasmic reticulum] <=> phosphatidylinositol 4,5-bisphosphate [cytosol]

99. SameRxns129
   acetate [endoplasmic reticulum] <=> acetate [extracellular space]

100. SameRxns166
   all-trans-retinol [extracellular space] => all-trans-retinol [endoplasmic reticulum]

101. Thromboxane B2 transport
   thromboxane-b2 [cytosol] <=> thromboxane b2 [endoplasmic reticulum]
   Genes: Slc22a1 or Slc22a2 or Slc22a3

102. Transport reaction
   myo-inositol [cytosol] => myo-inositol [endoplasmic reticulum]

103. Free diffusion
   alpha-d-ribose 5-phosphate [cytosol] <=> alpha-d-ribose 5-phosphate [endoplasmic reticulum]

104. Resistance-Nodulation-Cell Division (RND) TCDB:2.A.65.1.1
   bilirubin cytosol [cytosol] + sodium [cytosol] <=> bilirubin cytosol [endoplasmic reticulum] + sodium [endoplasmic reticulum]
   Genes: Cp

105. Postulated transport reaction
   n-[(r)-pantothenoyl]-l-cysteinate [cytosol] <=> n-[(r)-pantothenoyl]-l-cysteinate [mitochondrion]

106. Active transport
   h2o [endoplasmic reticulum] + atp c10h12n5o13p3 [endoplasmic reticulum] + 7alpha-hydroxycholest-4-en-3-one [endoplasmic reticulum] => H+ [endoplasmic reticulum] + adp c10h12n5o10p2 [endoplasmic reticulum] + phosphate [endoplasmic reticulum] + 7alpha-hydroxycholest-4-en-3-one [cytosol]

107. Utilized transport
   phosphate [cytosol] + sodium [cytosol] <=> phosphate [endoplasmic reticulum] + sodium [endoplasmic reticulum]

108. Phytoceramide Transport, Endoplasmatic Reticulum
   phytoceramide [cytosol] => phytoceramide [endoplasmic reticulum]
   Genes: Mtmr3

109. Dihydroceramide Transport, Endoplasmatic Reticulum
   dihydroceramide [cytosol] => dihydroceramide [endoplasmic reticulum]

110. Alkaline Ceramidase 1 (Acer1) Or Alkaline Ceramidase 3 (Acer3)
   h2o + dihydroceramide => r total + sphinganine c18h40no2  (endoplasmic reticulum)
   Genes: Acer1 or Acer3

111. sphinganine intracellular transport
   sphinganine c18h40no2 [endoplasmic reticulum] <=> sphinganine c18h40no2 [cytosol]

112. Transport of 3-oxo-dihomo-gama-linolenoyl-coa, Endoplasmatic Reticulum
   3-oxo-dihomo-gama-linolenoyl-coa [cytosol] <=> 3-oxo-dihomo-gama-linolenoyl-coa [endoplasmic reticulum]

113. Transport of hexadecanediocacid, endoplasmic reticulum
   hexadecanediocacid [cytosol] <=> hexadecanediocacid [endoplasmic reticulum]

114. HMR 9627
   galactosyl glucosyl ceramide [endoplasmic reticulum] <=> galactosyl glucosyl ceramide [cytosol]

115. Phytosphingosine Transport, from Er to Cytosol (Flippase?)
   phytosphingosine [endoplasmic reticulum] => phytosphingosine [cytosol]

116. BiGGRxn56
   atp c10h12n5o13p3 [cytosol] + h2o [cytosol] + calcium(2+) [endoplasmic reticulum] <=> H+ [cytosol] + phosphate [cytosol] + adp c10h12n5o10p2 [cytosol] + calcium [cytosol]
   Genes: Atp2a2 or Atp2a1 or Atp2c1 or Atp2c2

117. Calcium ATPase, endoplasmic reticulum
   atp c10h12n5o13p3 [cytosol] + h2o [cytosol] + 2 calcium [cytosol] => phosphate [cytosol] + adp c10h12n5o10p2 [cytosol] + H+ [endoplasmic reticulum] + 2 calcium(2+) [endoplasmic reticulum]
   Genes: Atp2a3

118. GDPFuc ER transport via GMP antiport
   gdp-l-fucose [cytosol] + gmp(3-) [endoplasmic reticulum] <=> gdp-l-fucose [endoplasmic reticulum] + gmp c10h12n5o8p [cytosol]

119. GMP transport (ER)
   gmp c10h12n5o8p [cytosol] <=> gmp(3-) [endoplasmic reticulum]

120. HMR 6385
   udpgalactose [cytosol] + ump c9h11n2o9p [endoplasmic reticulum] => ump c9h11n2o9p [cytosol] + udpgalactose [endoplasmic reticulum]
   Genes: Slc35a2

121. UDPGlcA endoplasmic reticulum transport via UMP antiport
   ump c9h11n2o9p [cytosol] + udp-d-glucuronate [endoplasmic reticulum] <=> udp-d-glucuronate [cytosol] + ump c9h11n2o9p [endoplasmic reticulum]
   Genes: Slc35d1

122. UDP-Glc endoplasmic reticulum transport via CMP antiport
   udpglucose [cytosol] + ump c9h11n2o9p [endoplasmic reticulum] <=> ump c9h11n2o9p [cytosol] + udpglucose [endoplasmic reticulum]

123. UDP-Xyl endoplasmic reticular transport via CMP antiport
   ump c9h11n2o9p [endoplasmic reticulum] + udp-d-xylose [cytosol] <=> ump c9h11n2o9p [cytosol] + udp-d-xylose [endoplasmic reticulum]

124. UDP-GalNAc endoplasmic reticulum transport via CMP antiport
   ump c9h11n2o9p [endoplasmic reticulum] + udp-n-acetyl-d-galactosamine [cytosol] <=> ump c9h11n2o9p [cytosol] + udp-n-acetyl-d-galactosamine(2-) [endoplasmic reticulum]
   Genes: Slc35d1

125. Drug/Metabolite Transporter (DMT) TCDB:2.A.7.12.7
   udp-n-acetyl-d-glucosamine [cytosol] + ump c9h11n2o9p [endoplasmic reticulum] => udp-n-acetyl-d-glucosamine [endoplasmic reticulum] + ump c9h11n2o9p [cytosol]
   Genes: Slc35a3

Genes: Slc33a1, Slc27a1, Slc27a4, Cd36, Atp2a2, Atp2a1, Atp2c1, Atp2c2, Atp2a3, Cert1, Stard3, Slc37a1, Slc37a4, Slc37a2, Slc37a3, LOC100755796, Crat, Cpt1a, Cpt1c, Cpt1b, Slc35a2, Fabp1, Spns1, Spns2, Spns3, Slc22a1, Slc22a2, Slc22a3, Slc35d1, Slc35a3, Cp, Slc25a20, Mtmr3, Acer1, Acer3

Subsystem: TRANSPORT, ENDOPLASMIC RETICULAR